One subsystem of bin4.mdl (vicru93/Community-scale-metabolic-modelling-in-AD), a genome-scale metabolic model of an organism or community that the file does not name: 14 reactions and 4 genes.
The model file names no subsystems; reactions are grouped by the subsystem or pathway that their identifiers have in BiGG, VMH, KEGG or MetaCyc, so a group may be only a fragment of its pathway.

1. D-glycero-beta-D-manno-heptose-7-phosphate aldose-ketose-isomerase, EC 5.3.1.28
   Sedoheptulose7-phosphate <-> D-Glycero-D-manno-heptose7-phosphate  (cytosol)
   Genes: bin4_IDBA_re-assembly_contigs.fa_assembly.RAST.CDS.615_mRNA and bin4_IDBA_re-assembly_contigs.fa_assembly.RAST.CDS.615

2. (R)-3-Hydroxytetradecanoly-[acyl-carrier-protein]:UDP-N-acetyl-glucosamine 3-O-(3-hydroxytetradecanoyl)transferase, EC 2.3.1.129
   UDP-N-acetylglucosamine + H+ + HMA -> UDP-3-O-(beta-hydroxymyristoyl)-N-acetylglucosamine + ACP  (cytosol)
   Genes: bin4_IDBA_re-assembly_contigs.fa_assembly.RAST.CDS.371 and bin4_IDBA_re-assembly_contigs.fa_assembly.RAST.CDS.371_mRNA

3. UDP-3-O-[(3R)-3-hydroxymyristoyl]-N-acetylglucosamine amidohydrolase, EC 3.5.1.108
   H2O + UDP-3-O-(beta-hydroxymyristoyl)-N-acetylglucosamine -> Acetate + UDP-3-O-(beta-hydroxymyristoyl)-D-glucosamine  (cytosol)

4. (3R)-3-hydroxymyristoyl-[acyl-carrier protein]:UDP-3-O-[(3R)-3-hydroxymyristoyl]-alpha-D-glucosamine N-acetyltransferase, EC 2.3.1.191
   UDP-3-O-(beta-hydroxymyristoyl)-D-glucosamine + HMA -> UDP-2,3-bis(3-hydroxytetradecanoyl)glucosamine + ACP  (cytosol)

5. UDP-2,3-bis(3-hydroxytetradecanoyl)glucosamine:2,3-bis-(3-hydroxytetradecanoyl)-alpha-D-glucosaminyl-1-phosphate 2,3-bis(3-hydroxytetradecanoyl)-glucosaminyltransferase, EC 2.4.1.182
   UDP-2,3-bis(3-hydroxytetradecanoyl)glucosamine + Lipid X -> UDP + Lipid A disaccharide  (cytosol)

6. ATP:2,3,2',3'-tetrakis(3-hydroxytetradecanoyl)-D-glucosaminyl-beta-D-1,6-glucosaminyl-alpha-phosphate 4-O'-phosphotransferase, EC 2.7.1.130
   Lipid A disaccharide + ATP -> Lipid IV(A) + ADP + H+  (cytosol)

7. CMP-3-deoxy-D-manno-oct-2-ulosonate:lipid IVA 3-deoxy-D-manno-oct-2-ulosonate transferase, EC 2.4.99.12
   CMP-KDO + Lipid IV(A) -> CMP + H+ + KDO-lipid IV(A)  (cytosol)

8. CMP-3-deoxy-D-manno-oct-2-ulosonate:(KDO)-lipid IVA 3-deoxy-D-manno-oct-2-ulosonate transferase, EC 2.4.99.13
   KDO-lipid IV(A) + CMP-KDO -> CMP + H+ + kdo2-lipid iva  (cytosol)

9. Endotoxin Synthesis (lauroyl transferase), EC 2.3.1.241, 2.3.1.-
   kdo2-lipid iva + Dodecanoyl-ACP -> Lauroyl-KDO2-lipid IV(A) + ACP  (cytosol)

10. UDP-2,3-bis[(3R)-3-hydroxymyristoyl]-alpha-D-glucosamine 2,3-bis[(3R)-3-hydroxymyristoyl]-beta-D-glucosaminyl 1-phosphate phosphohydrolase, EC 3.6.1.54
   H2O + UDP-2,3-bis(3-hydroxytetradecanoyl)glucosamine -> 2 H+ + UMP + Lipid X  (cytosol)

11. D-glycero-alpha-D-manno-heptose 7-phosphate aldose-ketose-isomerase, EC 5.3.1.28
   Sedoheptulose7-phosphate <-> (5R)-5-[(1R)-1-hydroxy-2-(phosphonatooxy)ethyl]-alpha-D-lyxopyranose  (cytosol)
   Genes: bin4_IDBA_re-assembly_contigs.fa_assembly.RAST.CDS.615_mRNA and bin4_IDBA_re-assembly_contigs.fa_assembly.RAST.CDS.615

12. phosphoenolpyruvate:D-arabinose-5-phosphate C-(1-carboxyvinyl)transferase (phosphate-hydrolysing, 2-carboxy-2-oxoethyl-forming), EC 2.5.1.55, 4.1.2.16
   H2O + Phosphoenolpyruvate + D-Arabinose5-phosphate -> 3-Deoxy-D-manno-octulosonate8-phosphate + Phosphate  (cytosol)

13. 3-Deoxy-D-manno-octulosonate-8-phosphate 8-phosphohydrolase, EC 3.1.3.45
   H2O + 3-Deoxy-D-manno-octulosonate8-phosphate -> KDO + Phosphate  (cytosol)

14. CTP:3-deoxy-D-manno-octulosonate cytidylyltransferase, EC 2.7.7.38
   CTP + KDO -> CMP-KDO + PPi + H+  (cytosol)

Subsystem: Lipopolysaccharide biosynthesis